output_orthofinder_from_HS (PaulineGHG/aucomana): methylerythritol phosphate pathway II
Organism: an organism or community that the file does not name
9 reactions and 8 genes.

- H+ + 2-C-methyl-D-erythritol 4-phosphate + CTP → 4-(cytidine 5'-diphospho)-2-C-methyl-D-erythritol + diphosphate in the cytosol. 2-C-methyl-D-erythritol 4-phosphate cytidylyltransferase, encoded by SF2770.
- 4-(cytidine 5'-diphospho)-2-C-methyl-D-erythritol + ATP → H+ + 2-phospho-4-(cytidine 5'-diphospho)-2-C-methyl-D-erythritol + ADP in the cytosol. 4-diphosphocytidyl-2C-methyl-D-erythritol kinase, encoded by SF1211.
- 2-phospho-4-(cytidine 5'-diphospho)-2-C-methyl-D-erythritol → 2-C-methyl-D-erythritol-2,4-cyclodiphosphate + CMP in the cytosol. 2C-methyl-D-erythritol 2,4-cyclodiphosphate synthase, encoded by SF2769.
- 2-C-methyl-D-erythritol-2,4-cyclodiphosphate + 2 a reduced ferredoxin [iron-sulfur] cluster + H+ → (E)-4-hydroxy-3-methylbut-2-en-1-yl diphosphate + 2 an oxidized ferredoxin [iron-sulfur] cluster + H2O in the cytosol. 4-hydroxy-3-methylbut-2-en-1-yl diphosphate synthase, encoded by SF2561.
- (E)-4-hydroxy-3-methylbut-2-en-1-yl diphosphate + 2 a reduced ferredoxin [iron-sulfur] cluster + 2 H+ → isopentenyl diphosphate + 2 an oxidized ferredoxin [iron-sulfur] cluster + H2O in the cytosol. 4-hydroxy-3-methylbut-2-enyl diphosphate reductase, encoded by SF0026.
- isopentenyl diphosphate ⇌ prenyl diphosphate in the cytosol. isopentenyl-diphosphate delta-isomerase, type 1, encoded by SF2875.
- (E)-4-hydroxy-3-methylbut-2-en-1-yl diphosphate + 2 a reduced ferredoxin [iron-sulfur] cluster + 2 H+ → prenyl diphosphate + 2 an oxidized ferredoxin [iron-sulfur] cluster + H2O in the cytosol. 4-hydroxy-3-methylbut-2-enyl diphosphate reductase, encoded by SF0026.
- 2-C-methyl-D-erythritol 4-phosphate + NADP+ ⇌ 1-deoxy-D-xylulose 5-phosphate + NADPH + H+ in the cytosol. 1-deoxy-D-xylulose 5-phosphate reductoisomerase, encoded by SF0163.
- H+ + pyruvate + D-glyceraldehyde 3-phosphate → 1-deoxy-D-xylulose 5-phosphate + CO2 in the cytosol. 1-deoxy-D-xylulose-5-phosphate synthase, encoded by SF0357.